One subsystem of R. opacus model A (LBLQMM/RhodococcusGSM), a genome-scale metabolic model of an organism or community that the file does not name: 131 reactions and 25 genes.
The model file names no subsystems; reactions are grouped by the subsystem or pathway that their identifiers have in BiGG, VMH, KEGG or MetaCyc, so a group may be only a fragment of its pathway.

1. Acyl-(acyl carrier protein):phosphate acyltransferase (C12:0)
   Dodecanoyl-ACP (n-C12:0ACP) + H+ + Phosphate → Acyl carrier protein + Dodecanoly-phosphate (n-C12:0)  (cytosol)

2. Acylphosphatase (C12:0)
   Dodecanoly-phosphate (n-C12:0) + H2O → Dodecanoate (n-C12:0) + 2 H+ + Phosphate  (cytosol)
   Genes: WP_011598391.1

3. 2-acyl-glycerophospho-ethanolamine acyltransferase (n-C12:0)
   2-Acyl-sn-glycero-3-phosphoethanolamine (n-C12:0) + ATP + Dodecanoate (n-C12:0) → AMP + Phosphatidylethanolamine (didodecanoyl, n-C12:0) + Diphosphate  (cytosol)
   Genes: WP_005248999.1

4. 2-acyl-glycerophospho-glycerol acyltransferase (n-C12:0)
   2-Acyl-sn-glycero-3-phosphoglycerol (n-C12:0) + ATP + Dodecanoate (n-C12:0) → AMP + Phosphatidylglycerol (didodecanoyl, n-C12:0) + Diphosphate  (cytosol)
   Genes: WP_005248999.1

5. Acyl-(acyl carrier protein):phosphate acyltransferase (C14:0)
   H+ + Myristoyl-ACP (n-C14:0ACP) + Phosphate → Acyl carrier protein + Tetradecanoyl-phosphate (n-C14:0)  (cytosol)

6. Acylphosphatase (C14:0)
   H2O + Tetradecanoyl-phosphate (n-C14:0) → 2 H+ + Phosphate + Tetradecanoate (n-C14:0)  (cytosol)
   Genes: WP_011598391.1

7. 2-acyl-glycerophospho-ethanolamine acyltransferase (n-C14:0)
   2-Acyl-sn-glycero-3-phosphoethanolamine (n-C14:0) + ATP + Tetradecanoate (n-C14:0) → AMP + Phosphatidylethanolamine (ditetradecanoyl, n-C14:0) + Diphosphate  (cytosol)
   Genes: WP_005248999.1

8. 2-acyl-glycerophospho-glycerol acyltransferase (n-C14:0)
   2-Acyl-sn-glycero-3-phosphoglycerol (n-C14:0) + ATP + Tetradecanoate (n-C14:0) → AMP + Phosphatidylglycerol (ditetradecanoyl, n-C14:0) + Diphosphate  (cytosol)
   Genes: WP_005248999.1

9. Acyl-(acyl carrier protein):phosphate acyltransferase (C14:1)
   H+ + Phosphate + Cis-tetradec-7-enoyl-[acyl-carrier protein] (n-C14:1) → Acyl carrier protein + Tetradecanoyl-phosphate (n-C14:1)  (cytosol)

10. Acylphosphatase (C14:1)
   H2O + Tetradecanoyl-phosphate (n-C14:1) → 2 H+ + Phosphate + Tetradecenoate (n-C14:1)  (cytosol)
   Genes: WP_011598391.1

11. 2-acyl-glycerophospho-ethanolamine acyltransferase (n-C14:1)
   2-Acyl-sn-glycero-3-phosphoethanolamine (n-C14:1) + ATP + Tetradecenoate (n-C14:1) → AMP + Phosphatidylethanolamine (ditetradec-7-enoyl, n-C14:1) + Diphosphate  (cytosol)
   Genes: WP_005248999.1

12. 2-acyl-glycerophospho-glycerol acyltransferase (n-C14:1)
   2-Acyl-sn-glycero-3-phosphoglycerol (n-C14:1) + ATP + Tetradecenoate (n-C14:1) → AMP + Phosphatidylglycerol (ditetradec-7-enoyl, n-C14:1) + Diphosphate  (cytosol)
   Genes: WP_005248999.1

13. Acyl-(acyl carrier protein):phosphate acyltransferase (C16:0)
   H+ + Palmitoyl-ACP (n-C16:0ACP) + Phosphate → Acyl carrier protein + Hexadecanoyl-phosphate (n-C16:0)  (cytosol)

14. Acylphosphatase (C16:0)
   H2O + Hexadecanoyl-phosphate (n-C16:0) → 2 H+ + Hexadecanoate (n-C16:0) + Phosphate  (cytosol)
   Genes: WP_011598391.1

15. 2-acyl-glycerophospho-ethanolamine acyltransferase (n-C16:0), EC 2.3.1.40
   2-Acyl-sn-glycero-3-phosphoethanolamine (n-C16:0) + ATP + Hexadecanoate (n-C16:0) → AMP + Phosphatidylethanolamine (dihexadecanoyl, n-C16:0) + Diphosphate  (cytosol)
   Genes: WP_005248999.1

16. 2-acyl-glycerophospho-glycerol acyltransferase (n-C16:0)
   2-Acyl-sn-glycero-3-phosphoglycerol (n-C16:0) + ATP + Hexadecanoate (n-C16:0) → AMP + Phosphatidylglycerol (dihexadecanoyl, n-C16:0) + Diphosphate  (cytosol)
   Genes: WP_005248999.1

17. Acyl-(acyl carrier protein):phosphate acyltransferase (C16:1)
   H+ + Cis-hexadec-9-enoyl-[acyl-carrier protein] (n-C16:1) + Phosphate → Acyl carrier protein + Hexadecanoyl-phosphate (n-C16:1)  (cytosol)

18. Acylphosphatase (C16:1)
   H2O + Hexadecanoyl-phosphate (n-C16:1) → 2 H+ + Hexadecenoate (n-C16:1) + Phosphate  (cytosol)
   Genes: WP_011598391.1

19. 2-acyl-glycerophospho-ethanolamine acyltransferase (n-C16:1)
   2-Acyl-sn-glycero-3-phosphoethanolamine (n-C16:1) + ATP + Hexadecenoate (n-C16:1) → AMP + Phosphatidylethanolamine (dihexadec-9enoyl, n-C16:1) + Diphosphate  (cytosol)
   Genes: WP_005248999.1

20. 2-acyl-glycerophospho-glycerol acyltransferase (n-C16:1)
   2-Acyl-sn-glycero-3-phosphoglycerol (n-C16:1) + ATP + Hexadecenoate (n-C16:1) → AMP + Phosphatidylglycerol (dihexadec-9-enoyl, n-C16:1) + Diphosphate  (cytosol)
   Genes: WP_005248999.1

21. Acyl-(acyl carrier protein):phosphate acyltransferase (C18:0)
   H+ + Octadecanoyl-ACP (n-C18:0ACP) + Phosphate → Acyl carrier protein + Octadecanoyl-phosphate (n-C18:0)  (cytosol)

22. Acylphosphatase (C18:0)
   H2O + Octadecanoyl-phosphate (n-C18:0) → 2 H+ + Octadecanoate (n-C18:0) + Phosphate  (cytosol)
   Genes: WP_011598391.1

23. 2-acyl-glycerophospho-ethanolamine acyltransferase (n-C18:0), EC 2.3.1.40
   2-Acyl-sn-glycero-3-phosphoethanolamine (n-C18:0) + ATP + Octadecanoate (n-C18:0) → AMP + Phosphatidylethanolamine (dioctadecanoyl, n-C18:0) + Diphosphate  (cytosol)
   Genes: WP_005248999.1

24. 2-acyl-glycerophospho-glycerol acyltransferase (n-C18:0)
   2-Acyl-sn-glycero-3-phosphoglycerol (n-C18:0) + ATP + Octadecanoate (n-C18:0) → AMP + Phosphatidylglycerol (dioctadecanoyl, n-C18:0) + Diphosphate  (cytosol)
   Genes: WP_005248999.1

25. Acyl-(acyl carrier protein):phosphate acyltransferase (C18:1)
   H+ + Cis-octadec-11-enoyl-[acyl-carrier protein] (n-C18:1) + Phosphate → Acyl carrier protein + Octadecanoyl-phosphate (n-C18:1)  (cytosol)

26. Acylphosphatase (C18:1)
   H2O + Octadecanoyl-phosphate (n-C18:1) → 2 H+ + Octadecenoate (n-C18:1) + Phosphate  (cytosol)
   Genes: WP_011598391.1

27. 2-acyl-glycerophospho-ethanolamine acyltransferase (n-C18:1)
   2-Acyl-sn-glycero-3-phosphoethanolamine (n-C18:1) + ATP + Octadecenoate (n-C18:1) → AMP + Phosphatidylethanolamine (dioctadec-11-enoyl, n-C18:1) + Diphosphate  (cytosol)
   Genes: WP_005248999.1

28. 2-acyl-glycerophospho-glycerol acyltransferase (n-C18:1)
   2-Acyl-sn-glycero-3-phosphoglycerol (n-C18:1) + ATP + Octadecenoate (n-C18:1) → AMP + Phosphatidylglycerol (dioctadec-11-enoyl, n-C18:1) + Diphosphate  (cytosol)
   Genes: WP_005248999.1

29. Aldose reductase (acetol)
   Acetol + H+ + Nicotinamide adenine dinucleotide - reduced → (R)-Propane-1,2-diol + Nicotinamide adenine dinucleotide  (cytosol)

30. Diacylglycerol kinase (n-C12:0)
   1,2-Diacyl-sn-glycerol (didodecanoyl, n-C12:0) + ATP → ADP + H+ + 1,2-didodecanoyl-sn-glycerol 3-phosphate  (cytosol)
   Genes: WP_025432298.1

31. CDP-diacylglycerol synthetase (n-C12:0), EC 2.7.7.41
   CTP + H+ + 1,2-didodecanoyl-sn-glycerol 3-phosphate → CDP-1,2-didodecanoylglycerol + Diphosphate  (cytosol)
   Genes: WP_025432370.1

32. Phosphatidylglycerol synthase (n-C12:0), EC 2.7.8.5
   CDP-1,2-didodecanoylglycerol + Glycerol 3-phosphate → CMP + H+ + Phosphatidylglycerophosphate (didodecanoyl, n-C12:0)  (cytosol)

33. Phosphatidylserine syntase (n-C12:0), EC 2.7.8.8
   CDP-1,2-didodecanoylglycerol + L-Serine → CMP + H+ + Phosphatidylserine (didodecanoyl, n-C12:0)  (cytosol)

34. Phosphatidylserine decarboxylase (n-C12:0), EC 4.1.1.65
   H+ + Phosphatidylserine (didodecanoyl, n-C12:0) → CO2 + Phosphatidylethanolamine (didodecanoyl, n-C12:0)  (cytosol)

35. Diacylglycerol kinase (n-C14:0)
   1,2-Diacyl-sn-glycerol (ditetradecanoyl, n-C14:0) + ATP → ADP + H+ + 1,2-ditetradecanoyl-sn-glycerol 3-phosphate  (cytosol)
   Genes: WP_025432298.1

36. CDP-diacylglycerol synthetase (n-C14:0), EC 2.7.7.41
   CTP + H+ + 1,2-ditetradecanoyl-sn-glycerol 3-phosphate → CDP-1,2-ditetradecanoylglycerol + Diphosphate  (cytosol)
   Genes: WP_025432370.1

37. Phosphatidylglycerol synthase (n-C14:0)
   CDP-1,2-ditetradecanoylglycerol + Glycerol 3-phosphate → CMP + H+ + Phosphatidylglycerophosphate (ditetradecanoyl, n-C14:0)  (cytosol)

38. Phosphatidylserine syntase (n-C14:0)
   CDP-1,2-ditetradecanoylglycerol + L-Serine → CMP + H+ + Phosphatidylserine (ditetradecanoyl, n-C14:0)  (cytosol)

39. Phosphatidylserine decarboxylase (n-C14:0)
   H+ + Phosphatidylserine (ditetradecanoyl, n-C14:0) → CO2 + Phosphatidylethanolamine (ditetradecanoyl, n-C14:0)  (cytosol)

40. Diacylglycerol kinase (n-C14:1)
   1,2-Diacyl-sn-glycerol (ditetradec-7-enoyl, n-C14:1) + ATP → ADP + H+ + 1,2-ditetradec-7-enoyl-sn-glycerol 3-phosphate  (cytosol)
   Genes: WP_025432298.1

41. CDP-diacylglycerol synthetase (n-C14:1), EC 2.7.7.41
   CTP + H+ + 1,2-ditetradec-7-enoyl-sn-glycerol 3-phosphate → CDP-1,2-ditetradec-7-enoylglycerol + Diphosphate  (cytosol)

42. Phosphatidylglycerol synthase (n-C14:1)
   CDP-1,2-ditetradec-7-enoylglycerol + Glycerol 3-phosphate → CMP + H+ + Phosphatidylglycerophosphate (ditetradec-7-enoyl, n-C14:1)  (cytosol)

43. Phosphatidylserine syntase (n-C14:1)
   CDP-1,2-ditetradec-7-enoylglycerol + L-Serine → CMP + H+ + Phosphatidylserine (ditetradec-7-enoyl, n-C14:1)  (cytosol)

44. Phosphatidylserine decarboxylase (n-C14:1)
   H+ + Phosphatidylserine (ditetradec-7-enoyl, n-C14:1) → CO2 + Phosphatidylethanolamine (ditetradec-7-enoyl, n-C14:1)  (cytosol)

45. Diacylglycerol kinase (n-C16:1)
   1,2-Diacyl-sn-glycerol (dihexadec-9-enoyl, n-C16:1) + ATP → ADP + H+ + 1,2-dihexadec-9-enoyl-sn-glycerol 3-phosphate  (cytosol)
   Genes: WP_025432298.1

46. CDP-diacylglycerol synthetase (n-C16:1), EC 2.7.7.41
   CTP + H+ + 1,2-dihexadec-9-enoyl-sn-glycerol 3-phosphate → CDP-1,2-dihexadec-9-enoylglycerol + Diphosphate  (cytosol)
   Genes: WP_025432370.1

47. Phosphatidylglycerol synthase (n-C16:1), EC 2.7.8.5
   CDP-1,2-dihexadec-9-enoylglycerol + Glycerol 3-phosphate → CMP + H+ + Phosphatidylglycerophosphate (dihexadec-9-enoyl, n-C16:1)  (cytosol)

48. Phosphatidylserine syntase (n-C16:1), EC 2.7.8.8
   CDP-1,2-dihexadec-9-enoylglycerol + L-Serine → CMP + H+ + Phosphatidylserine (dihexadec-9-enoyl, n-C16:1)  (cytosol)

49. Phosphatidylserine decarboxylase (n-C16:1), EC 4.1.1.65
   H+ + Phosphatidylserine (dihexadec-9-enoyl, n-C16:1) → CO2 + Phosphatidylethanolamine (dihexadec-9enoyl, n-C16:1)  (cytosol)

50. Diacylglycerol kinase (n-C18:0)
   1,2-Diacyl-sn-glycerol (dioctadecanoyl, n-C18:0) + ATP → ADP + H+ + 1,2-dioctadecanoyl-sn-glycerol 3-phosphate  (cytosol)
   Genes: WP_025432298.1

51. CDP-diacylglycerol synthetase (n-C18:0), EC 2.7.7.41
   CTP + H+ + 1,2-dioctadecanoyl-sn-glycerol 3-phosphate → CDP-1,2-dioctadecanoylglycerol + Diphosphate  (cytosol)
   Genes: WP_025432370.1

52. Phosphatidylglycerol synthase (n-C18:0), EC 2.7.8.5
   CDP-1,2-dioctadecanoylglycerol + Glycerol 3-phosphate → CMP + H+ + Phosphatidylglycerophosphate (dioctadecanoyl, n-C18:0)  (cytosol)

53. Phosphatidylserine syntase (n-C18:0), EC 2.7.8.8
   CDP-1,2-dioctadecanoylglycerol + L-Serine → CMP + H+ + Phosphatidylserine (dioctadecanoyl, n-C18:0)  (cytosol)
   Genes: WP_005251763.1

54. Phosphatidylserine decarboxylase (n-C18:0), EC 4.1.1.65
   H+ + Phosphatidylserine (dioctadecanoyl, n-C18:0) → CO2 + Phosphatidylethanolamine (dioctadecanoyl, n-C18:0)  (cytosol)
   Genes: WP_005251765.1

55. Diacylglycerol kinase (n-C18:1)
   1,2-Diacyl-sn-glycerol (dioctadec-11-enoyl, n-C18:1) + ATP → ADP + H+ + 1,2-dioctadec-11-enoyl-sn-glycerol 3-phosphate  (cytosol)
   Genes: WP_025432298.1

56. CDP-diacylglycerol synthetase (n-C18:1), EC 2.7.7.41
   CTP + H+ + 1,2-dioctadec-11-enoyl-sn-glycerol 3-phosphate → CDP-1,2-dioctadec-11-enoylglycerol + Diphosphate  (cytosol)
   Genes: WP_025432370.1

57. Phosphatidylglycerol synthase (n-C18:1), EC 2.7.8.5
   CDP-1,2-dioctadec-11-enoylglycerol + Glycerol 3-phosphate → CMP + H+ + Phosphatidylglycerophosphate (dioctadec-11-enoyl, n-C18:1)  (cytosol)

58. Phosphatidylserine syntase (n-C18:1), EC 2.7.8.8
   CDP-1,2-dioctadec-11-enoylglycerol + L-Serine → CMP + H+ + Phosphatidylserine (dioctadec-11-enoyl, n-C18:1)  (cytosol)

59. Phosphatidylserine decarboxylase (n-C18:1), EC 4.1.1.65
   H+ + Phosphatidylserine (dioctadec-11-enoyl, n-C18:1) → CO2 + Phosphatidylethanolamine (dioctadec-11-enoyl, n-C18:1)  (cytosol)

60. Lysophospholipase L2 (2-acylglycerophosphoethanolamine, n-C12:0)
   2-Acyl-sn-glycero-3-phosphoethanolamine (n-C12:0) + H2O → Dodecanoate (n-C12:0) + Sn-Glycero-3-phosphoethanolamine + H+  (cytosol)
   Genes: WP_025433436.1

61. Glycerophosphodiester phosphodiesterase (Glycerophosphoethanolamine), EC 3.1.4.2, 3.1.4.46
   Sn-Glycero-3-phosphoethanolamine + H2O → Ethanolamine + Glycerol 3-phosphate + H+  (cytosol)
   Genes: WP_005248875.1

62. Glycerol-3-phosphate acyltransferase (C12:0), EC 2.3.1.15
   Dodecanoyl-ACP (n-C12:0ACP) + Glycerol 3-phosphate → 1-dodecanoyl-sn-glycerol 3-phosphate + Acyl carrier protein  (cytosol)

63. 1-tetradecanoyl-sn-glycerol 3-phosphate O-acyltransferase (n-C12:0), EC 2.3.1.51
   1-dodecanoyl-sn-glycerol 3-phosphate + Dodecanoyl-ACP (n-C12:0ACP) → Acyl carrier protein + 1,2-didodecanoyl-sn-glycerol 3-phosphate  (cytosol)
   Genes: WP_025432325.1

64. Glycerol-3-phosphate acyltransferase (C14:0), EC 2.3.1.15
   Glycerol 3-phosphate + Myristoyl-ACP (n-C14:0ACP) → 1-tetradecanoyl-sn-glycerol 3-phosphate + Acyl carrier protein  (cytosol)

65. 1-tetradecanoyl-sn-glycerol 3-phosphate O-acyltransferase (n-C14:0), EC 2.3.1.51
   1-tetradecanoyl-sn-glycerol 3-phosphate + Myristoyl-ACP (n-C14:0ACP) → Acyl carrier protein + 1,2-ditetradecanoyl-sn-glycerol 3-phosphate  (cytosol)
   Genes: WP_025432325.1

66. Glycerol-3-phosphate acyltransferase (C14:1), EC 2.3.1.15
   Glycerol 3-phosphate + Cis-tetradec-7-enoyl-[acyl-carrier protein] (n-C14:1) → 1-tetradec-7-enoyl-sn-glycerol 3-phosphate + Acyl carrier protein  (cytosol)

67. 1-tetradec-7-enoyl-sn-glycerol 3-phosphate O-acyltransferase (n-C14:1), EC 2.3.1.51
   1-tetradec-7-enoyl-sn-glycerol 3-phosphate + Cis-tetradec-7-enoyl-[acyl-carrier protein] (n-C14:1) → Acyl carrier protein + 1,2-ditetradec-7-enoyl-sn-glycerol 3-phosphate  (cytosol)
   Genes: WP_025432325.1

68. Glycerol-3-phosphate acyltransferase (C16:0), EC 2.3.1.15
   Glycerol 3-phosphate + Palmitoyl-ACP (n-C16:0ACP) → 1-hexadecanoyl-sn-glycerol 3-phosphate + Acyl carrier protein  (cytosol)
   Genes: WP_005238714.1

69. 1-hexadecanoyl-sn-glycerol 3-phosphate O-acyltransferase (n-C16:0), EC 2.3.1.51
   1-hexadecanoyl-sn-glycerol 3-phosphate + Palmitoyl-ACP (n-C16:0ACP) → Acyl carrier protein + 1,2-dihexadecanoyl-sn-glycerol 3-phosphate  (cytosol)
   Genes: WP_005238713.1 or WP_005251979.1 or WP_025432325.1 or WP_025432883.1

70. CDP-diacylglycerol synthetase (n-C16:0), EC 2.7.7.41
   CTP + H+ + 1,2-dihexadecanoyl-sn-glycerol 3-phosphate → CDP-1,2-dihexadecanoylglycerol + Diphosphate  (cytosol)
   Genes: WP_025432353.1 or WP_025432370.1

71. CDPPT160
   CDP-1,2-dihexadecanoylglycerol + Myo-Inositol → CMP + H+ + Phosphatidyl 1D myo inositol  (cytosol)
   Genes: WP_025432418.1

72. Phosphatidylglycerol synthase (n-C16:0), EC 2.7.8.5
   CDP-1,2-dihexadecanoylglycerol + Glycerol 3-phosphate → CMP + H+ + Phosphatidylglycerophosphate (dihexadecanoyl, n-C16:0)  (cytosol)
   Genes: WP_005240738.1 or WP_025432827.1

73. Phosphatidylserine syntase (n-C16:0), EC 2.7.8.8
   CDP-1,2-dihexadecanoylglycerol + L-Serine → CMP + H+ + Phosphatidylserine (dihexadecanoyl, n-C16:0)  (cytosol)
   Genes: WP_005251763.1

74. Phosphatidylserine decarboxylase (n-C16:0), EC 4.1.1.65
   H+ + Phosphatidylserine (dihexadecanoyl, n-C16:0) → CO2 + Phosphatidylethanolamine (dihexadecanoyl, n-C16:0)  (cytosol)
   Genes: WP_005251765.1

75. Phosphatidate phosphatase (n-C16:0), EC 3.1.3.4
   H2O + 1,2-dihexadecanoyl-sn-glycerol 3-phosphate → 1,2-Diacyl-sn-glycerol (dihexadecanoyl, n-C16:0) + Phosphate  (cytosol)
   Genes: WP_005251207.1

76. Diacylglycerol kinase (n-C16:0), EC 2.7.1.107
   1,2-Diacyl-sn-glycerol (dihexadecanoyl, n-C16:0) + ATP → ADP + H+ + 1,2-dihexadecanoyl-sn-glycerol 3-phosphate  (cytosol)
   Genes: WP_005251969.1 or WP_025432298.1

77. Glycerol-3-phosphate acyltransferase (C16:1), EC 2.3.1.15
   Glycerol 3-phosphate + Cis-hexadec-9-enoyl-[acyl-carrier protein] (n-C16:1) → 1-hexadec-9-enoyl-sn-glycerol 3-phosphate + Acyl carrier protein  (cytosol)

78. 1-hexadec-7-enoyl-sn-glycerol 3-phosphate O-acyltransferase (n-C16:1), EC 2.3.1.51
   1-hexadec-9-enoyl-sn-glycerol 3-phosphate + Cis-hexadec-9-enoyl-[acyl-carrier protein] (n-C16:1) → Acyl carrier protein + 1,2-dihexadec-9-enoyl-sn-glycerol 3-phosphate  (cytosol)
   Genes: WP_005251979.1 or WP_025432325.1

79. Glycerol-3-phosphate acyltransferase (C18:0), EC 2.3.1.15
   Glycerol 3-phosphate + Octadecanoyl-ACP (n-C18:0ACP) → 1-octadecanoyl-sn-glycerol 3-phosphate + Acyl carrier protein  (cytosol)

80. 1-octadecanoyl-sn-glycerol 3-phosphate O-acyltransferase (n-C18:0), EC 2.3.1.51
   1-octadecanoyl-sn-glycerol 3-phosphate + Octadecanoyl-ACP (n-C18:0ACP) → Acyl carrier protein + 1,2-dioctadecanoyl-sn-glycerol 3-phosphate  (cytosol)
   Genes: WP_005251979.1 or WP_025432325.1

81. Glycerol-3-phosphate acyltransferase (C18:1), EC 2.3.1.15
   Glycerol 3-phosphate + Cis-octadec-11-enoyl-[acyl-carrier protein] (n-C18:1) → 1-octadec-11-enoyl-sn-glycerol 3-phosphate + Acyl carrier protein  (cytosol)

82. 1-octadec-7-enoyl-sn-glycerol 3-phosphate O-acyltransferase (n-C18:1), EC 2.3.1.51
   1-octadec-11-enoyl-sn-glycerol 3-phosphate + Cis-octadec-11-enoyl-[acyl-carrier protein] (n-C18:1) → Acyl carrier protein + 1,2-dioctadec-11-enoyl-sn-glycerol 3-phosphate  (cytosol)
   Genes: WP_005251979.1 or WP_025432325.1

83. Glycerol-3-phosphate dehydrogenase (NAD), EC 1.1.1.8, 1.1.1.94
   Glycerol 3-phosphate + Nicotinamide adenine dinucleotide ⇌ Dihydroxyacetone phosphate + H+ + Nicotinamide adenine dinucleotide - reduced  (cytosol)
   Genes: WP_005239930.1 or WP_005240412.1 or WP_005240746.1 or WP_005244735.1 or WP_005251343.1

84. Lysophospholipase L2 (2-acylglycerophosphoethanolamine, n-C14:0)
   2-Acyl-sn-glycero-3-phosphoethanolamine (n-C14:0) + H2O → Sn-Glycero-3-phosphoethanolamine + H+ + Tetradecanoate (n-C14:0)  (cytosol)
   Genes: WP_025433436.1

85. Lysophospholipase L2 (2-acylglycerophosphoethanolamine, n-C14:1)
   2-Acyl-sn-glycero-3-phosphoethanolamine (n-C14:1) + H2O → Sn-Glycero-3-phosphoethanolamine + H+ + Tetradecenoate (n-C14:1)  (cytosol)
   Genes: WP_025433436.1

86. Lysophospholipase L2 (2-acylglycerophosphoethanolamine, n-C16:0), EC 3.1.1.5
   2-Acyl-sn-glycero-3-phosphoethanolamine (n-C16:0) + H2O → Sn-Glycero-3-phosphoethanolamine + H+ + Hexadecanoate (n-C16:0)  (cytosol)
   Genes: WP_005251426.1 or WP_025433436.1

87. Lysophospholipase L2 (2-acylglycerophosphoethanolamine, n-C16:1)
   2-Acyl-sn-glycero-3-phosphoethanolamine (n-C16:1) + H2O → Sn-Glycero-3-phosphoethanolamine + H+ + Hexadecenoate (n-C16:1)  (cytosol)
   Genes: WP_025433436.1

88. Lysophospholipase L2 (2-acylglycerophosphoethanolamine, n-C18:0), EC 3.1.1.5
   2-Acyl-sn-glycero-3-phosphoethanolamine (n-C18:0) + H2O → Sn-Glycero-3-phosphoethanolamine + H+ + Octadecanoate (n-C18:0)  (cytosol)
   Genes: WP_005251426.1 or WP_025433436.1

89. Lysophospholipase L2 (2-acylglycerophosphoethanolamine, n-C18:1)
   2-Acyl-sn-glycero-3-phosphoethanolamine (n-C18:1) + H2O → Sn-Glycero-3-phosphoethanolamine + H+ + Octadecenoate (n-C18:1)  (cytosol)
   Genes: WP_025433436.1

90. Lysophospholipase L2 (2-acylglycerophosphoglycerol, n-C12:0)
   2-Acyl-sn-glycero-3-phosphoglycerol (n-C12:0) + H2O → Dodecanoate (n-C12:0) + Glycerophosphoglycerol + H+  (cytosol)
   Genes: WP_025433436.1

91. Glycerophosphodiester phosphodiesterase (Glycerophosphoglycerol), EC 3.1.4.46
   Glycerophosphoglycerol + H2O → Glycerol + Glycerol 3-phosphate + H+  (cytosol)

92. Lysophospholipase L2 (2-acylglycerophosphoglycerol, n-C14:0)
   2-Acyl-sn-glycero-3-phosphoglycerol (n-C14:0) + H2O → Glycerophosphoglycerol + H+ + Tetradecanoate (n-C14:0)  (cytosol)
   Genes: WP_025433436.1

93. Lysophospholipase L2 (2-acylglycerophosphoglycerol, n-C14:1)
   2-Acyl-sn-glycero-3-phosphoglycerol (n-C14:1) + H2O → Glycerophosphoglycerol + H+ + Tetradecenoate (n-C14:1)  (cytosol)
   Genes: WP_025433436.1

94. Lysophospholipase L2 (2-acylglycerophosphoglycerol, n-C16:0)
   2-Acyl-sn-glycero-3-phosphoglycerol (n-C16:0) + H2O → Glycerophosphoglycerol + H+ + Hexadecanoate (n-C16:0)  (cytosol)
   Genes: WP_025433436.1

95. Lysophospholipase L2 (2-acylglycerophosphoglycerol, n-C16:1)
   2-Acyl-sn-glycero-3-phosphoglycerol (n-C16:1) + H2O → Glycerophosphoglycerol + H+ + Hexadecenoate (n-C16:1)  (cytosol)
   Genes: WP_025433436.1

96. Lysophospholipase L2 (2-acylglycerophosphoglycerol, n-C18:0)
   2-Acyl-sn-glycero-3-phosphoglycerol (n-C18:0) + H2O → Glycerophosphoglycerol + H+ + Octadecanoate (n-C18:0)  (cytosol)
   Genes: WP_025433436.1

97. Lysophospholipase L2 (2-acylglycerophosphoglycerol, n-C18:1)
   2-Acyl-sn-glycero-3-phosphoglycerol (n-C18:1) + H2O → Glycerophosphoglycerol + H+ + Octadecenoate (n-C18:1)  (cytosol)
   Genes: WP_025433436.1

98. Phosphatidate phosphatase (periplasmic, n-C12:0)
   H2O + 1,2-didodecanoyl-sn-glycerol 3-phosphate → 1,2-Diacyl-sn-glycerol (didodecanoyl, n-C12:0) + Phosphate  (periplasm)

99. Phosphatidate phosphatase (periplasmic, n-C14:0)
   H2O + 1,2-ditetradecanoyl-sn-glycerol 3-phosphate → 1,2-Diacyl-sn-glycerol (ditetradecanoyl, n-C14:0) + Phosphate  (periplasm)

100. Phosphatidate phosphatase (periplasmic, n-C14:1)
   H2O + 1,2-ditetradec-7-enoyl-sn-glycerol 3-phosphate → 1,2-Diacyl-sn-glycerol (ditetradec-7-enoyl, n-C14:1) + Phosphate  (periplasm)

101. Phosphatidate phosphatase (periplasmic, n-C16:1)
   H2O + 1,2-dihexadec-9-enoyl-sn-glycerol 3-phosphate → 1,2-Diacyl-sn-glycerol (dihexadec-9-enoyl, n-C16:1) + Phosphate  (periplasm)

102. Phosphatidate phosphatase (periplasmic, n-C18:0)
   H2O + 1,2-dioctadecanoyl-sn-glycerol 3-phosphate → 1,2-Diacyl-sn-glycerol (dioctadecanoyl, n-C18:0) + Phosphate  (periplasm)

103. Phosphatidate phosphatase (periplasmic, n-C18:1)
   H2O + 1,2-dioctadec-11-enoyl-sn-glycerol 3-phosphate → 1,2-Diacyl-sn-glycerol (dioctadec-11-enoyl, n-C18:1) + Phosphate  (periplasm)

104. Phosphatidylglycerol phosphate phosphatase (periplasm, n-C14:0), EC 3.1.3.27
   H2O + Phosphatidylglycerophosphate (didodecanoyl, n-C12:0) → Phosphatidylglycerol (didodecanoyl, n-C12:0) + Phosphate  (periplasm)

105. Phospholipase A1 (phosphatidylglycerol, n-C12:0) (periplasm)
   H2O + Phosphatidylglycerol (didodecanoyl, n-C12:0) → 2-Acyl-sn-glycero-3-phosphoglycerol (n-C12:0) + Dodecanoate (n-C12:0) + H+  (periplasm)

106. Phosphatidylglycerol phosphate phosphatase (periplasm, n-C14:0)
   H2O + Phosphatidylglycerophosphate (ditetradecanoyl, n-C14:0) → Phosphatidylglycerol (ditetradecanoyl, n-C14:0) + Phosphate  (periplasm)

107. Phospholipase A1 (phosphatidylglycerol, n-C14:0) (periplasm)
   H2O + Phosphatidylglycerol (ditetradecanoyl, n-C14:0) → 2-Acyl-sn-glycero-3-phosphoglycerol (n-C14:0) + H+ + Tetradecanoate (n-C14:0)  (periplasm)

108. Phosphatidylglycerol phosphate phosphatase (periplasm, n-C14:1)
   H2O + Phosphatidylglycerophosphate (ditetradec-7-enoyl, n-C14:1) → Phosphatidylglycerol (ditetradec-7-enoyl, n-C14:1) + Phosphate  (periplasm)

109. Phospholipase A1 (phosphatidylglycerol, n-C14:1) (periplasm)
   H2O + Phosphatidylglycerol (ditetradec-7-enoyl, n-C14:1) → 2-Acyl-sn-glycero-3-phosphoglycerol (n-C14:1) + H+ + Tetradecenoate (n-C14:1)  (periplasm)

110. Phosphatidylglycerol phosphate phosphatase (periplasm, n-C16:0), EC 3.1.3.27
   H2O + Phosphatidylglycerophosphate (dihexadecanoyl, n-C16:0) → Phosphatidylglycerol (dihexadecanoyl, n-C16:0) + Phosphate  (periplasm)

111. Phospholipase A1 (phosphatidylglycerol, n-C16:0) (periplasm)
   H2O + Phosphatidylglycerol (dihexadecanoyl, n-C16:0) → 2-Acyl-sn-glycero-3-phosphoglycerol (n-C16:0) + H+ + Hexadecanoate (n-C16:0)  (periplasm)

112. Phosphatidylglycerol phosphate phosphatase (periplasm, n-C16:1), EC 3.1.3.27
   H2O + Phosphatidylglycerophosphate (dihexadec-9-enoyl, n-C16:1) → Phosphatidylglycerol (dihexadec-9-enoyl, n-C16:1) + Phosphate  (periplasm)

113. Phospholipase A1 (phosphatidylglycerol, n-C16:1) (periplasm)
   H2O + Phosphatidylglycerol (dihexadec-9-enoyl, n-C16:1) → 2-Acyl-sn-glycero-3-phosphoglycerol (n-C16:1) + H+ + Hexadecenoate (n-C16:1)  (periplasm)

114. Phosphatidylglycerol phosphate phosphatase (periplasm, n-C18:0), EC 3.1.3.27
   H2O + Phosphatidylglycerophosphate (dioctadecanoyl, n-C18:0) → Phosphatidylglycerol (dioctadecanoyl, n-C18:0) + Phosphate  (periplasm)

115. Phospholipase A1 (phosphatidylglycerol, n-C18:0) (periplasm)
   H2O + Phosphatidylglycerol (dioctadecanoyl, n-C18:0) → 2-Acyl-sn-glycero-3-phosphoglycerol (n-C18:0) + H+ + Octadecanoate (n-C18:0)  (periplasm)

116. Phosphatidylglycerol phosphate phosphatase (periplasm, n-C18:1), EC 3.1.3.27
   H2O + Phosphatidylglycerophosphate (dioctadec-11-enoyl, n-C18:1) → Phosphatidylglycerol (dioctadec-11-enoyl, n-C18:1) + Phosphate  (periplasm)

117. Phospholipase A1 (phosphatidylglycerol, n-C18:1) (periplasm)
   H2O + Phosphatidylglycerol (dioctadec-11-enoyl, n-C18:1) → 2-Acyl-sn-glycero-3-phosphoglycerol (n-C18:1) + H+ + Octadecenoate (n-C18:1)  (periplasm)

118. Phospholipase A1 (phosphatidylethanolamine, n-C12:0) (periplasm)
   H2O + Phosphatidylethanolamine (didodecanoyl, n-C12:0) → 2-Acyl-sn-glycero-3-phosphoethanolamine (n-C12:0) + Dodecanoate (n-C12:0) + H+  (periplasm)

119. Phospholipase A1 (phosphatidylethanolamine, n-C14:0) (periplasm)
   H2O + Phosphatidylethanolamine (ditetradecanoyl, n-C14:0) → 2-Acyl-sn-glycero-3-phosphoethanolamine (n-C14:0) + H+ + Tetradecanoate (n-C14:0)  (periplasm)

120. Phospholipase A1 (phosphatidylethanolamine, n-C14:1) (periplasm)
   H2O + Phosphatidylethanolamine (ditetradec-7-enoyl, n-C14:1) → 2-Acyl-sn-glycero-3-phosphoethanolamine (n-C14:1) + H+ + Tetradecenoate (n-C14:1)  (periplasm)

121. Phospholipase A1 (phosphatidylethanolamine, n-C16:1) (periplasm)
   H2O + Phosphatidylethanolamine (dihexadec-9enoyl, n-C16:1) → 2-Acyl-sn-glycero-3-phosphoethanolamine (n-C16:1) + H+ + Hexadecenoate (n-C16:1)  (periplasm)

122. Phospholipase A1 (phosphatidylethanolamine, n-C18:0) (periplasm), EC 3.1.1.32
   H2O + Phosphatidylethanolamine (dioctadecanoyl, n-C18:0) → 2-Acyl-sn-glycero-3-phosphoethanolamine (n-C18:0) + H+ + Octadecanoate (n-C18:0)  (periplasm)

123. Phospholipase A1 (phosphatidylethanolamine, n-C18:1) (periplasm)
   H2O + Phosphatidylethanolamine (dioctadec-11-enoyl, n-C18:1) → 2-Acyl-sn-glycero-3-phosphoethanolamine (n-C18:1) + H+ + Octadecenoate (n-C18:1)  (periplasm)

124. Phospholipase A2 (phosphatidate, n-C16:0) (periplasm), EC 3.1.1.4
   H2O + 1,2-dihexadecanoyl-sn-glycerol 3-phosphate → 1-hexadecanoyl-sn-glycerol 3-phosphate + H+ + Hexadecanoate (n-C16:0)  (periplasm)

125. Lysophospholipase L1 (2-acylglycerophosphotidate, n-C16:0) (periplasm), EC 3.1.1.5
   1-hexadecanoyl-sn-glycerol 3-phosphate + H2O → Glycerol 3-phosphate + H+ + Hexadecanoate (n-C16:0)  (periplasm)

126. Phospholipase A2 (phosphatidylethanolamine, n-C16:0) (periplasm)
   H2O + Phosphatidylethanolamine (dihexadecanoyl, n-C16:0) → 1-Acyl-sn-glycero-3-phosphoethanolamine (n-C16:0) + H+ + Hexadecanoate (n-C16:0)  (periplasm)

127. Lysophospholipase L1 (2-acylglycerophosphoethanolamine, n-C16:0) (periplasm)
   1-Acyl-sn-glycero-3-phosphoethanolamine (n-C16:0) + H2O → Sn-Glycero-3-phosphoethanolamine + H+ + Hexadecanoate (n-C16:0)  (periplasm)

128. CDP-Diacylglycerol pyrophostatase (C16:0, C19:0)
   H2O + Cdp diacylglycerol (C16:0, C19:0) → CMP + 2 H+ + 1,2-sn-glycerol 3-phosphate  (cytosol)

129. CDP-diacylglycerol synthetase (C16:0, C19:0)
   CTP + H+ + 1,2-sn-glycerol 3-phosphate → Diphosphate + Cdp diacylglycerol (C16:0, C19:0)  (cytosol)
   Genes: WP_025432353.1

130. CDAPPA190
   H2O + Cdp diacylglycerol (C19:0, C19:0) → CMP + 2 H+ + 1,2-sn-glycerol 3-phosphate  (cytosol)

131. DASYN190190
   CTP + H+ + 1,2-sn-glycerol 3-phosphate → Diphosphate + Cdp diacylglycerol (C19:0, C19:0)  (cytosol)
   Genes: WP_025432353.1

Subsystem: Glycerophospholipid metabolism